AGORA2 Streptococcus pneumoniae R6: Hyaluronan metabolism
Organism: Streptococcus pneumoniae R6
3 reactions.

- H2O + hyaluronan → D-glucuronate + hyaluronan degradation product 1 in the extracellular space. beta-glucuronidase, hyaluronan degradation (EC 3.2.1.31), no gene assigned.
- H2O + hyaluronan degradation product 1 → N-acetyl-D-glucosamine + hyaluronan biosynthesis, precursor 1 in the extracellular space. beta-N-acetylhexosaminidase, hyaluronan degradation (EC 3.2.1.52), no gene assigned.
- 2 H2O + hyaluronan biosynthesis, precursor 1 → N-acetyl-D-glucosamine + D-glucuronate in the extracellular space. beta-glucuronidase, hyaluronan degradation (EC 3.2.1.31), no gene assigned.